Glutathione metabolism in Veillonella parvula
Subsystem of 29466.62 (emmamglass/PATHGENN), a genome-scale metabolic model of Veillonella parvula. It holds 5 reactions and 4 genes.
The model file names no subsystems; reactions are grouped by the subsystem or pathway that their identifiers have in BiGG, VMH, KEGG or MetaCyc, so a group may be only a fragment of its pathway.
Identifiers like vpr:Vpar_0275 are KEGG genes, often of other species, which seem to stand in for this genome's matching genes.

- R-S-Cysteinylglycine + H2O ⇌ Glycine + R-S-Alanine in the cytosol. Cytosol Aminopeptidase (EC 3.4.11.1, 3.4.11.2, 3.4.11.23), encoded by vpr:Vpar_0275.
- Cys-Gly + H2O ⇌ Glycine + L-Cysteine in the cytosol. L-cysteinylglycine dipeptidase (EC 3.4.11.1, 3.4.11.2, 3.4.11.23), encoded by vpr:Vpar_0275.
- Cadaverine + S-Adenosylmethioninamine ⇌ Aminopropylcadaverine + H+ + 5-Methylthioadenosine in the cytosol. S-adenosylmethioninamine:cadaverine 3-aminopropyltransferase (EC 2.5.1.16), encoded by vpr:Vpar_1369.
- Oxidized glutathione + NADPH + H+ ⇌ NADP + 2 GSH in the cytosol. Glutathione Reductase (Nadph) (EC 1.6.4.2, 1.8.1.7), encoded by llm:llmg_2331.
- H2O2 + 2 GSH → 2 H2O + Oxidized glutathione in the cytosol. GLUTATHIONE PEROXIDASE 6 (EC 1.11.1.9), encoded by vpr:Vpar_1713.

Genes: llm:llmg_2331, vpr:Vpar_0275, vpr:Vpar_1369, vpr:Vpar_1713